One subsystem of 1163739.3 (emmamglass/PATHGENN), a genome-scale metabolic model of Helicobacter pylori Shi417: 6 reactions and 8 genes.
The model file names no subsystems; reactions are grouped by the subsystem or pathway that their identifiers have in BiGG, VMH, KEGG or MetaCyc, so a group may be only a fragment of its pathway.
Identifiers like hhr:HPSH417_04385 are KEGG genes, often of other species, which seem to stand in for this genome's matching genes.

1. ATP:propanoate phosphotransferase, EC 2.7.2.1, 2.7.2.15
   Propionate + ATP ⇌ Propionyl phosphate + ADP  (cytosol)
   Genes: hhr:HPSH417_04385

2. PTAALT-RXN, EC 2.3.1.-, 2.3.1.222, 2.3.1.8
   Phosphate + Propionyl-CoA ⇌ CoA + Propionyl phosphate  (cytosol)
   Genes: hhr:HPSH417_04390

3. 2-oxobutanoate:ferredoxin 2-oxidoreductase (CoA-propanoylating), EC 1.2.7.1, 1.2.7.2
   2-Oxobutyrate + CoA + 2 Oxidizedferredoxin ⇌ Propionyl-CoA + CO2 + H+ + 2 Reducedferredoxin  (cytosol)
   Genes: hhr:HPSH417_05245 or hhp:HPSH112_05500 or hhr:HPSH417_05235 or hps:HPSH_05700

4. Propionyladenylate:Coa Propionyltransferase, EC 6.2.1.1, 6.2.1.17
   CoA + Propionyladenylate ⇌ AMP + H+ + Propionyl-CoA  (cytosol)
   Genes: lok:Loa_02491

5. 2-Methylisocitrate Dehydratase, EC 4.2.1.99
   cis-2-Methylaconitate + H2O ⇌ Methylisocitrate  (cytosol)
   Genes: hhr:HPSH417_03775

6. ATP:propanoate adenyltransferase, EC 6.2.1.1, 6.2.1.17
   ATP + Propionate → Propionyladenylate + PPi  (cytosol)
   Genes: lok:Loa_02491

Subsystem: Propanoate metabolism